# Mismatch repair - Streptococcus suis JS14 (serotype 14)
KEGG pathway sui03430
Organism: Streptococcus suis JS14 (serotype 14) (Prokaryotes > Bacteria > Bacilli > Streptococcus)
Derived from the reference map by orthology, which does not show that the pathway is active here.
Class: Genetic Information Processing > Replication and repair

[Genes]
  mutS (SSUJS14_2077): DNA mismatch repair protein MutS [K03555]
  mutS2 (SSUJS14_0226): DNA mismatch repair protein [K07456]
  mutL (SSUJS14_0057): DNA mismatch repair protein MutL [K03572]
  SSUJS14_0819: superfamily I DNA/RNA helicase [K03657; EC 5.6.2.4]
  xseA (SSUJS14_1626): putative exodeoxyribonuclease VII large subunit [K03601; EC 3.1.11.6]
  SSUJS14_1625: exodeoxyribonuclease VII small subunit [K03602; EC 3.1.11.6]
  SSUJS14_1272: single-stranded DNA-specific exonuclease [K07462; EC 3.1.-.-]
  SSUJS14_0144: single-stranded DNA-binding protein [K03111]
  SSUJS14_1790: single-stranded DNA-binding protein [K03111]
  dnaE (SSUJS14_0505): DNA polymerase III alpha subunit [K02337; EC 2.7.7.7]
  polC (SSUJS14_1912): DNA polymerase III PolC [K03763; EC 2.7.7.7]
  SSUJS14_0002: DNA polymerase III subunit beta [K02338; EC 2.7.7.7]
  SSUJS14_1597: DNA polymerase III subunits gamma and tau [K02343; EC 2.7.7.7]
  holA (SSUJS14_1509): DNA polymerase III subunit delta [K02340; EC 2.7.7.7]
  SSUJS14_0751: DNA polymerase III subunit delta' [K02341; EC 2.7.7.7]
  ligA (SSUJS14_1149): NAD-dependent DNA ligase LigA [K01972; EC 6.5.1.2]
